Sporosarcina_sp_MAG_01_testmultiplegenomes (TheMEMOLab/SalmonMicrobialGenomeAtlas_SMGA): beta-Alanine metabolism
Organism: an organism or community that the file does not name
3 reactions and 7 genes.
The model file names no subsystems; reactions are grouped by the subsystem or pathway that their identifiers have in BiGG, VMH, KEGG or MetaCyc, so a group may be only a fragment of its pathway.

1. L aspartate 1 carboxy lyase beta alanine forming (R_rxn00346), EC 4.1.1.11, 4.1.1.15
   H+ + L-Aspartate => CO2 + Beta-Alanine  (cytosol)
   Genes: Sporosarcina_sp._MAG_01__testmultiplegenomes.RAST.CDS.1813

2. 3 aminopropanal NAD plus oxidoreductase (R_rxn00653), EC 1.2.1.-, 1.2.1.19, 1.2.1.3
   2 H+ + Nicotinamide adenine dinucleotide - reduced + Beta-Alanine <=> H2O + Nicotinamide adenine dinucleotide + Beta-Aminopropion aldehyde  (cytosol)
   Genes: Sporosarcina_sp._MAG_01__testmultiplegenomes.RAST.CDS.590 or Sporosarcina_sp._MAG_01__testmultiplegenomes.RAST.CDS.2263 or Sporosarcina_sp._MAG_01__testmultiplegenomes.RAST.CDS.2518 or Sporosarcina_sp._MAG_01__testmultiplegenomes.RAST.CDS.2190 or Sporosarcina_sp._MAG_01__testmultiplegenomes.RAST.CDS.2427

3. Pantoate beta alanine ligase AMP forming (R_rxn01791), EC 6.3.2.1
   ATP + Beta-Alanine + pant_R => 2 H+ + Diphosphate + AMP + pnto_R  (cytosol)
   Genes: Sporosarcina_sp._MAG_01__testmultiplegenomes.RAST.CDS.1812

Genes: Sporosarcina_sp._MAG_01__testmultiplegenomes.RAST.CDS.1813, Sporosarcina_sp._MAG_01__testmultiplegenomes.RAST.CDS.590, Sporosarcina_sp._MAG_01__testmultiplegenomes.RAST.CDS.2263, Sporosarcina_sp._MAG_01__testmultiplegenomes.RAST.CDS.2518, Sporosarcina_sp._MAG_01__testmultiplegenomes.RAST.CDS.2190, Sporosarcina_sp._MAG_01__testmultiplegenomes.RAST.CDS.2427, Sporosarcina_sp._MAG_01__testmultiplegenomes.RAST.CDS.1812